Sulfur metabolism in Candidatus Borkfalkia ceftriaxoniphila
Subsystem of 2508949.3 (emmamglass/ProbioticsAndWomensHealth), a genome-scale metabolic model of Candidatus Borkfalkia ceftriaxoniphila. It holds 5 reactions and 4 genes.
The model file names no subsystems; reactions are grouped by the subsystem or pathway that their identifiers have in BiGG, VMH, KEGG or MetaCyc, so a group may be only a fragment of its pathway.
Gene identifiers with a prefix, such as pyc:TQ32_06270, appear to be sequence matches in KEGG and can belong to other species.

1. Phosphoadenylyl-Sulfate Reductase (Thioredoxin), EC 1.8.4.8
   3-phosphoadenylylsulfate + trdrd ⇌ Sulfite + Adenosine 3-5-bisphosphate + H+ + trdox  (cytosol)
   Genes: pyc:TQ32_06270

2. alkanesulfonate, reduced-FMN:oxygen oxidoreductase, EC 1.14.14.5
   Alkanesulfonate + O2 + FMNH2 ⇌ H2O + FMN + Sulfite + RCHO  (cytosol)
   Genes: pam:PANA_1376

3. 3'-Phospho-5'-Adenylyl Sulfate 3'-Phosphohydrolase, EC 3.1.3.7
   H2O + 3-phosphoadenylylsulfate → Phosphate + APS  (cytosol)
   Genes: phar:NCTC13077_00851

4. Amp,Sulfite:Acceptor Oxidoreductase (Adenosine-5'-Phosphosulfate-Forming), EC 1.8.99.2
   APS + FADH2 → FAD + AMP + H+ + Sulfite  (cytosol)
   Genes: sri:SELR_27430

5. L-Homocysteine Hydrogen-Sulfide-Lyase (Deaminating; 2-Oxobutanoate-Forming), EC 4.4.1.2
   H2O + Homocysteine → NH3 + H+ + 2-Oxobutyrate + H2S  (cytosol)

Genes: pyc:TQ32_06270, sri:SELR_27430, pam:PANA_1376, phar:NCTC13077_00851